Glycerolipid metabolism in Homo sapiens
Subsystem of Generic genome-scale metabolic model of Homo sapiens (QuantitativeBiology/ai-hackathon-humangem), a genome-scale metabolic model of Homo sapiens. It holds 76 reactions and 64 genes.

reaction | equation | compartment | EC | gene rule | PMID
glycerol:NADP+ oxidoreductase | glyceraldehyde + H+ + NADPH <-> glycerol + NADP+ | cytosol | 1.1.1.1, 1.1.1.2, 1.1.1.21, 1.1.1.72 | AKR1B1 or AKR1A1 or ADH6 or ADH1A or ADH1B or ADH5 or AKR1B10 or ADH4 or ADH1C | 11716357, 6753936, 6815419, 8916913, 9693960
D-Glyceraldehyde:NAD+ oxidoreductase | glyceraldehyde + H2O + NAD+ -> glycerate + 2 H+ + NADH | cytosol | 1.2.1.3 | ALDH3A2 or ALDH2 or ALDH1B1 or ALDH9A1 or ALDH7A1 | 12705826, 170276, 6189823, 6285247, 8155713
glycerol:NADP+ oxidoreductase | glycerol + NADP+ -> glyceraldehyde + H+ + NADPH | mitochondria | 1.1.1.1, 1.1.1.2, 1.1.1.21, 1.1.1.72 | AKR1B1 or AKR1A1 or ADH6 or ADH1A or ADH5 or AKR1B10 or ADH4 or ADH1C | 11716357, 6753936, 6815419, 8916913, 9693960
D-Glyceraldehyde:NAD+ oxidoreductase | glyceraldehyde + H2O + NAD+ -> glycerate + 2 H+ + NADH | mitochondria | 1.2.1.3 | ALDH3A2 or ALDH2 or ALDH1B1 or ALDH9A1 or ALDH7A1 | 12705826, 170276, 6189823, 6285247, 8155713
phosphatidylcholine 2-acylhydrolase | H2O + PC-LD pool -> 2-lysolecithin pool + H+ + fatty acid pool | endoplasmic reticulum | 3.1.1.4 | PLA2G10 or PLA2G3 or PLA2G4C or PLA2G4A or PLA2G2D or PLA2G12A or PLA2G5 or PLA2G2F or PLA2G4D or PLB1 or PLA2G4F or PLA2G1B or PLAAT3 or PLA2G6 or PLA2G4E or PLA2G2A or PLA2G2E or PLA2G4B | 11275266, 14744027, 7356635
glycerol-3-phosphate 1-O-acyltransferase (lauroyl-CoA) | lauroyl-CoA + sn-glycerol-3-phosphate -> 1-acylglycerol-3P-laur + CoA | cytosol | 2.3.1.15 | GPAM or GPAT3 or GPAT4 or GPAT2 | 12573444, 17170135, 17389595
glycerol-3-phosphate 1-O-acyltransferase (sn-glycerol-3-phosphate) | sn-glycerol-3-phosphate + tridecanoyl-CoA -> 1-acylglycerol-3P-tridec + CoA | cytosol | 2.3.1.15 | GPAM or GPAT3 or GPAT4 or GPAT2 | 12573444, 17170135, 17389595
glycerol-3-phosphate 1-O-acyltransferase (myristoyl-CoA) | myristoyl-CoA + sn-glycerol-3-phosphate -> 1-acylglycerol-3P-myrist + CoA | cytosol | 2.3.1.15 | GPAM or GPAT3 or GPAT4 or GPAT2 | 12573444, 17170135, 17389595
glycerol-3-phosphate 1-O-acyltransferase ((9E)-tetradecenoyl-CoA) | (9E)-tetradecenoyl-CoA + sn-glycerol-3-phosphate -> 1-acylglycerol-3P-9-tetrade + CoA | cytosol | 2.3.1.15 | GPAM or GPAT3 or GPAT4 or GPAT2 | 12573444, 17170135, 17389595
glycerol-3-phosphate 1-O-acyltransferase ((7Z)-tetradecenoyl-CoA) | (7Z)-tetradecenoyl-CoA + sn-glycerol-3-phosphate -> 1-acylglycerol-3P-7-tetrade + CoA | cytosol | 2.3.1.15 | GPAM or GPAT3 or GPAT4 or GPAT2 | 12573444, 17170135, 17389595
glycerol-3-phosphate 1-O-acyltransferase (5-tetradecenoyl-CoA) | 5-tetradecenoyl-CoA + sn-glycerol-3-phosphate -> 1-acylglycerol-3P-5-tetrade + CoA | cytosol | 2.3.1.15 | GPAM or GPAT3 or GPAT4 or GPAT2 | 12573444, 17170135, 17389595
glycerol-3-phosphate 1-O-acyltransferase (pentadecanoyl-CoA) | pentadecanoyl-CoA + sn-glycerol-3-phosphate -> 1-acylglycerol-3P-pentade + CoA | cytosol | 2.3.1.15 | GPAM or GPAT3 or GPAT4 or GPAT2 | 12573444, 17170135, 17389595
glycerol-3-phosphate 1-O-acyltransferase (palmitoyl-CoA) | palmitoyl-CoA + sn-glycerol-3-phosphate -> 1-acylglycerol-3P-palm + CoA | cytosol | 2.3.1.15 | GPAM or GPAT3 or GPAT4 or GPAT2 | 12573444, 17170135, 17389595
glycerol-3-phosphate 1-O-acyltransferase (palmitoleoyl-CoA) | palmitoleoyl-CoA + sn-glycerol-3-phosphate -> 1-acylglycerol-3P-palmn + CoA | cytosol | 2.3.1.15 | GPAM or GPAT3 or GPAT4 or GPAT2 | 12573444, 17170135, 17389595
glycerol-3-phosphate 1-O-acyltransferase (7-hexadecenoyl-CoA) | 7-hexadecenoyl-CoA + sn-glycerol-3-phosphate -> 1-acylglycerol-3P-7-hexade + CoA | cytosol | 2.3.1.15 | GPAM or GPAT3 or GPAT4 or GPAT2 | 12573444, 17170135, 17389595
glycerol-3-phosphate 1-O-acyltransferase (heptadecanoyl-CoA) | heptadecanoyl-CoA + sn-glycerol-3-phosphate -> 1-acylglycerol-3P-heptade + CoA | cytosol | 2.3.1.15 | GPAM or GPAT3 or GPAT4 or GPAT2 | 12573444, 17170135, 17389595
glycerol-3-phosphate 1-O-acyltransferase ((10Z)-heptadecenoyl-CoA) | (10Z)-heptadecenoyl-CoA + sn-glycerol-3-phosphate -> 1-acylglycerol-3P-10-heptade + CoA | cytosol | 2.3.1.15 | GPAM or GPAT3 or GPAT4 or GPAT2 | 12573444, 17170135, 17389595
glycerol-3-phosphate 1-O-acyltransferase (9-heptadecenoyl-CoA) | 9-heptadecenoyl-CoA + sn-glycerol-3-phosphate -> 1-acylglycerol-3P-9-heptade + CoA | cytosol | 2.3.1.15 | GPAM or GPAT3 or GPAT4 or GPAT2 | 12573444, 17170135, 17389595
glycerol-3-phosphate 1-O-acyltransferase (sn-glycerol-3-phosphate) | sn-glycerol-3-phosphate + stearoyl-CoA -> 1-acylglycerol-3P-stea + CoA | cytosol | 2.3.1.15 | GPAM or GPAT3 or GPAT4 or GPAT2 | 12573444, 17170135, 17389595
glycerol-3-phosphate 1-O-acyltransferase ((13Z)-octadecenoyl-CoA) | (13Z)-octadecenoyl-CoA + sn-glycerol-3-phosphate -> 1-acylglycerol-3P-13-octade + CoA | cytosol | 2.3.1.15 | GPAM or GPAT3 or GPAT4 or GPAT2 | 12573444, 17170135, 17389595
glycerol-3-phosphate 1-O-acyltransferase (cis-vaccenoyl-CoA) | cis-vaccenoyl-CoA + sn-glycerol-3-phosphate -> 1-acylglycerol-3P-cis-vac + CoA | cytosol | 2.3.1.15 | GPAM or GPAT3 or GPAT4 or GPAT2 | 12573444, 17170135, 17389595
glycerol-3-phosphate 1-O-acyltransferase (oleoyl-CoA) | oleoyl-CoA + sn-glycerol-3-phosphate -> 1-acylglycerol-3P-ol + CoA | cytosol | 2.3.1.15 | GPAM or GPAT3 or GPAT4 or GPAT2 | 12573444, 17170135, 17389595
glycerol-3-phosphate 1-O-acyltransferase ((9E)-octadecenoyl-CoA) | (9E)-octadecenoyl-CoA + sn-glycerol-3-phosphate -> 1-acylglycerol-3P-9-octade + CoA | cytosol | 2.3.1.15 | GPAM or GPAT3 or GPAT4 or GPAT2 | 12573444, 17170135, 17389595
glycerol-3-phosphate 1-O-acyltransferase ((7Z)-octadecenoyl-CoA) | (7Z)-octadecenoyl-CoA + sn-glycerol-3-phosphate -> 1-acylglycerol-3P-7-octade + CoA | cytosol | 2.3.1.15 | GPAM or GPAT3 or GPAT4 or GPAT2 | 12573444, 17170135, 17389595
glycerol-3-phosphate 1-O-acyltransferase ((6Z,9Z)-octadecadienoyl-CoA) | (6Z,9Z)-octadecadienoyl-CoA + sn-glycerol-3-phosphate -> 1-acylglycerol-3P-6,9-octa + CoA | cytosol | 2.3.1.15 | GPAM or GPAT3 or GPAT4 or GPAT2 | 12573444, 17170135, 17389595
glycerol-3-phosphate 1-O-acyltransferase (nonadecanoyl-CoA) | nonadecanoyl-CoA + sn-glycerol-3-phosphate -> 1-acylglycerol-3P-nanode + CoA | cytosol | 2.3.1.15 | GPAM or GPAT3 or GPAT4 or GPAT2 | -
glycerol-3-phosphate 1-O-acyltransferase (eicosanoyl-CoA) | eicosanoyl-CoA + sn-glycerol-3-phosphate -> 1-acylglycerol-3P-eico + CoA | cytosol | 2.3.1.15 | GPAM or GPAT3 or GPAT4 or GPAT2 | 12573444, 17170135, 17389595
glycerol-3-phosphate 1-O-acyltransferase ((13Z)-eicosenoyl-CoA) | (13Z)-eicosenoyl-CoA + sn-glycerol-3-phosphate -> 1-acylglycerol-3P-13-eicose + CoA | cytosol | 2.3.1.15 | GPAM or GPAT3 or GPAT4 or GPAT2 | 12573444, 17170135, 17389595
glycerol-3-phosphate 1-O-acyltransferase ((11Z)-eicosenoyl-CoA) | (11Z)-eicosenoyl-CoA + sn-glycerol-3-phosphate -> 1-acylglycerol-3P-11-eico + CoA | cytosol | 2.3.1.15 | GPAM or GPAT3 or GPAT4 or GPAT2 | 12573444, 17170135, 17389595
glycerol-3-phosphate 1-O-acyltransferase (9-eicosenoyl-CoA) | 9-eicosenoyl-CoA + sn-glycerol-3-phosphate -> 1-acylglycerol-3P-9-eicose + CoA | cytosol | 2.3.1.15 | GPAM or GPAT3 or GPAT4 or GPAT2 | 12573444, 17170135, 17389595
glycerol-3-phosphate 1-O-acyltransferase ((8Z,11Z)-eicosadienoyl-CoA) | (8Z,11Z)-eicosadienoyl-CoA + sn-glycerol-3-phosphate -> 1-acylglycerol-3P-8,11-eico + CoA | cytosol | 2.3.1.15 | GPAM or GPAT3 or GPAT4 or GPAT2 | 12573444, 17170135, 17389595
glycerol-3-phosphate 1-O-acyltransferase ((5Z,8Z,11Z)-eicosatrienoyl-CoA) | (5Z,8Z,11Z)-eicosatrienoyl-CoA + sn-glycerol-3-phosphate -> 1-acylglycerol-3P-5,8,11-eico + CoA | cytosol | 2.3.1.15 | GPAM or GPAT3 or GPAT4 or GPAT2 | 12573444, 17170135, 17389595
glycerol-3-phosphate 1-O-acyltransferase (heneicosanoyl-CoA) | heneicosanoyl-CoA + sn-glycerol-3-phosphate -> 1-acylglycerol-3P-heneico + CoA | cytosol | 2.3.1.15 | GPAM or GPAT3 or GPAT4 or GPAT2 | -
glycerol-3-phosphate 1-O-acyltransferase (docosanoyl-CoA) | docosanoyl-CoA + sn-glycerol-3-phosphate -> 1-acylglycerol-3P-docosa + CoA | cytosol | 2.3.1.15 | GPAM or GPAT3 or GPAT4 or GPAT2 | 12573444, 17170135, 17389595
glycerol-3-phosphate 1-O-acyltransferase ((13Z)-docosenoyl-CoA) | (13Z)-docosenoyl-CoA + sn-glycerol-3-phosphate -> 1-acylglycerol-3P-13-docose + CoA | cytosol | 2.3.1.15 | GPAM or GPAT3 or GPAT4 or GPAT2 | 12573444, 17170135, 17389595
glycerol-3-phosphate 1-O-acyltransferase ((11Z)-docosenoyl-CoA) | (11Z)-docosenoyl-CoA + sn-glycerol-3-phosphate -> 1-acylglycerol-3P-11-docose + CoA | cytosol | 2.3.1.15 | GPAM or GPAT3 or GPAT4 or GPAT2 | 12573444, 17170135, 17389595
glycerol-3-phosphate 1-O-acyltransferase (sn-glycerol-3-phosphate) | sn-glycerol-3-phosphate + tricosanoyl-CoA -> 1-acylglycerol-3P-trico + CoA | cytosol | 2.3.1.15 | GPAM or GPAT3 or GPAT4 or GPAT2 | 12573444, 17170135, 17389595
glycerol-3-phosphate 1-O-acyltransferase (sn-glycerol-3-phosphate) | sn-glycerol-3-phosphate + tetracosanoyl-CoA -> 1-acylglycerol-3P-tetraco + CoA | cytosol | 2.3.1.15 | GPAM or GPAT3 or GPAT4 or GPAT2 | 12573444, 17170135, 17389595
glycerol-3-phosphate 1-O-acyltransferase ((15Z)-tetracosenoyl-CoA) | (15Z)-tetracosenoyl-CoA + sn-glycerol-3-phosphate -> 1-acylglycerol-3P-15-tetra + CoA | cytosol | 2.3.1.15 | GPAM or GPAT3 or GPAT4 or GPAT2 | 12573444, 17170135, 17389595
glycerol-3-phosphate 1-O-acyltransferase (hexacosanoyl-CoA) | hexacosanoyl-CoA + sn-glycerol-3-phosphate -> 1-acylglycerol-3P-hexacosa + CoA | cytosol | 2.3.1.15 | GPAM or GPAT3 or GPAT4 or GPAT2 | 12573444, 17170135, 17389595
glycerol-3-phosphate 1-O-acyltransferase (hexacosenoyl-CoA) | hexacosenoyl-CoA + sn-glycerol-3-phosphate -> 1-acylglycerol-3P-hexecose + CoA | cytosol | 2.3.1.15 | GPAM or GPAT3 or GPAT4 or GPAT2 | 12573444, 17170135, 17389595
glycerol-3-phosphate 1-O-acyltransferase (linolenoyl-CoA) | linolenoyl-CoA + sn-glycerol-3-phosphate -> 1-acylglycerol-3P-linolen + CoA | cytosol | 2.3.1.15 | GPAM or GPAT3 or GPAT4 or GPAT2 | 12573444, 17170135, 17389595
glycerol-3-phosphate acyltransferase | (6Z,9Z,12Z,15Z)-octadecatetraenoyl-CoA + sn-glycerol-3-phosphate -> 1-acylglycerol-3P-6,9,12,15-octa + CoA | cytosol | 2.3.1.15 | GPAM or GPAT3 or GPAT4 or GPAT2 | 12573444, 17170135, 17389595
glycerol-3-phosphate 1-O-acyltransferase ((8Z,11Z,14Z,17Z)-eicosatetraenoyl-CoA) | (8Z,11Z,14Z,17Z)-eicosatetraenoyl-CoA + sn-glycerol-3-phosphate -> 1-acylglycerol-3P-8,11,14,17-eico + CoA | cytosol | 2.3.1.15 | GPAM or GPAT3 or GPAT4 or GPAT2 | 12573444, 17170135, 17389595
glycerol-3-phosphate acyltransferase | (5Z,8Z,11Z,14Z,17Z)-eicosapentaenoyl-CoA + sn-glycerol-3-phosphate -> 1-acylglycerol-3P-5,8,11,14,17-eico + CoA | cytosol | 2.3.1.15 | GPAM or GPAT3 or GPAT4 or GPAT2 | 12573444, 17170135, 17389595
glycerol-3-phosphate acyltransferase | (7Z,10Z,13Z,16Z,19Z)-docosapentaenoyl-CoA + sn-glycerol-3-phosphate -> 1-acylglycerol-3P-7,10,13,16,19-docosa + CoA | cytosol | 2.3.1.15 | GPAM or GPAT3 or GPAT4 or GPAT2 | 12573444, 17170135, 17389595
glycerol-3-phosphate acyltransferase ((9Z,12Z,15Z,18Z,21Z)...) | (9Z,12Z,15Z,18Z,21Z)-tetracosapentaenoyl-CoA + sn-glycerol-3-phosphate -> 1-acylglycerol-3P-9,12,15,18,21-tetra + CoA | cytosol | 2.3.1.15 | GPAM or GPAT3 or GPAT4 or GPAT2 | 12573444, 17170135, 17389595
glycerol-3-phosphate acyltransferase | (6Z,9Z,12Z,15Z,18Z,21Z)-tetracosahexaenoyl-CoA + sn-glycerol-3-phosphate -> 1-acylglycerol-3P-6,9,12,15,18,21-tetra + CoA | cytosol | 2.3.1.15 | GPAM or GPAT3 or GPAT4 or GPAT2 | 12573444, 17170135, 17389595
glycerol-3-phosphate acyltransferase | (4Z,7Z,10Z,13Z,16Z,19Z)-docosahexaenoyl-CoA + sn-glycerol-3-phosphate -> 1-acylglycerol-3P-4,7,10,13,16,19-doco + CoA | cytosol | 2.3.1.15 | GPAM or GPAT3 or GPAT4 or GPAT2 | 12573444, 17170135, 17389595
glycerol-3-phosphate 1-O-acyltransferase ((11Z,14Z,17Z)-eicosatrienoyl-CoA) | (11Z,14Z,17Z)-eicosatrienoyl-CoA + sn-glycerol-3-phosphate -> 1-acylglycerol-3P-11,14,17-eico + CoA | cytosol | 2.3.1.15 | GPAM or GPAT3 or GPAT4 or GPAT2 | 12573444, 17170135, 17389595
glycerol-3-phosphate 1-O-acyltransferase (13,16,19-docosatrienoyl-CoA) | 13,16,19-docosatrienoyl-CoA + sn-glycerol-3-phosphate -> 1-acylglycerol-3P-13,16,19-doco + CoA | cytosol | 2.3.1.15 | GPAM or GPAT3 or GPAT4 or GPAT2 | 12573444, 17170135, 17389595
glycerol-3-phosphate 1-O-acyltransferase (10,13,16,19-docosatetraenoyl-CoA) | 10,13,16,19-docosatetraenoyl-CoA + sn-glycerol-3-phosphate -> 1-acylglycerol-3P-10,13,16,19-doco + CoA | cytosol | 2.3.1.15 | GPAM or GPAT3 or GPAT4 or GPAT2 | 12573444, 17170135, 17389595
glycerol-3-phosphate 1-O-acyltransferase (12,15,18,21-tetracosatetraenoyl-CoA) | 12,15,18,21-tetracosatetraenoyl-CoA + sn-glycerol-3-phosphate -> 1-acylglycerol-3P-12,15,18,21-tetra + CoA | cytosol | 2.3.1.15 | GPAM or GPAT3 or GPAT4 or GPAT2 | 12573444, 17170135, 17389595
glycerol-3-phosphate 1-O-acyltransferase (linoleoyl-CoA) | linoleoyl-CoA + sn-glycerol-3-phosphate -> 1-acylglycerol-3P-lin + CoA | cytosol | 2.3.1.15 | GPAM or GPAT3 or GPAT4 or GPAT2 | 12573444, 17170135, 17389595
glycerol-3-phosphate 1-O-acyltransferase (gamma-linolenoyl-CoA) | gamma-linolenoyl-CoA + sn-glycerol-3-phosphate -> 1-acylglycerol-3P-gamma-lin + CoA | cytosol | 2.3.1.15 | GPAM or GPAT3 or GPAT4 or GPAT2 | 12573444, 17170135, 17389595
glycerol-3-phosphate 1-O-acyltransferase (dihomo-gamma-linolenoyl-CoA) | dihomo-gamma-linolenoyl-CoA + sn-glycerol-3-phosphate -> 1-acylglycerol-3P-dihomo-gamma + CoA | cytosol | 2.3.1.15 | GPAM or GPAT3 or GPAT4 or GPAT2 | 12573444, 17170135, 17389595
glycerol-3-phosphate 1-O-acyltransferase (arachidonyl-CoA) | arachidonoyl-CoA + sn-glycerol-3-phosphate -> 1-acylglycerol-3P-arach + CoA | cytosol | 2.3.1.15 | GPAM or GPAT3 or GPAT4 or GPAT2 | 12573444, 17170135, 17389595
glycerol-3-phosphate 1-O-acyltransferase ((7Z,10Z,13Z,16Z)-docosatetraenoyl-CoA) | (7Z,10Z,13Z,16Z)-docosatetraenoyl-CoA + sn-glycerol-3-phosphate -> 1-acylglycerol-3P-7,10,13,16-docosa + CoA | cytosol | 2.3.1.15 | GPAM or GPAT3 or GPAT4 or GPAT2 | 12573444, 17170135, 17389595
glycerol-3-phosphate acyltransferase | (9Z,12Z,15Z,18Z)-tetracosatetraenoyl-CoA + sn-glycerol-3-phosphate -> 1-acylglycerol-3P-9,12,15,18-tetraco + CoA | cytosol | 2.3.1.15 | GPAM or GPAT3 or GPAT4 or GPAT2 | 12573444, 17170135, 17389595
glycerol-3-phosphate acyltransferase | (6Z,9Z,12Z,15Z,18Z)-tetracosapentaenoyl-CoA + sn-glycerol-3-phosphate -> 1-acylglycerol-3P-6,9,12,15,18-tetraco + CoA | cytosol | 2.3.1.15 | GPAM or GPAT3 or GPAT4 or GPAT2 | 12573444, 17170135, 17389595
glycerol-3-phosphate acyltransferase | (4Z,7Z,10Z,13Z,16Z)-docosapentaenoyl-CoA + sn-glycerol-3-phosphate -> 1-acylglycerol-3P-4,7,10,13,16-docosa + CoA | cytosol | 2.3.1.15 | GPAM or GPAT3 or GPAT4 or GPAT2 | 12573444, 17170135, 17389595
glycerol-3-phosphate 1-O-acyltransferase ((11Z,14Z)-eicosadienoyl-CoA) | (11Z,14Z)-eicosadienoyl-CoA + sn-glycerol-3-phosphate -> 1-acylglycerol-3P-11,14-eicosa + CoA | cytosol | 2.3.1.15 | GPAM or GPAT3 or GPAT4 or GPAT2 | 12573444, 17170135, 17389595
glycerol-3-phosphate 1-O-acyltransferase ((13Z,16Z)-docosadienoyl-CoA) | (13Z,16Z)-docosadienoyl-CoA + sn-glycerol-3-phosphate -> 1-acylglycerol-3P-13,16-docosa + CoA | cytosol | 2.3.1.15 | GPAM or GPAT3 or GPAT4 or GPAT2 | 12573444, 17170135, 17389595
glycerol-3-phosphate 1-O-acyltransferase (10,13,16-docosatrienoyl-CoA) | 10,13,16-docosatrienoyl-CoA + sn-glycerol-3-phosphate -> 1-acylglycerol-3P-10,13,16-docosa + CoA | cytosol | 2.3.1.15 | GPAM or GPAT3 or GPAT4 or GPAT2 | 12573444, 17170135, 17389595
ATP:acylglycerol 3-phosphotransferase | 1-acylglycerol-LD-TG1 pool + ATP -> ADP + H+ + 1-acylglycerol-3P pool | cytosol | 2.7.1.94 | AGK | -
acyl-CoA:1-acyl-sn-glycerol-3-phosphate 2-O-acyltransferase | 1-acylglycerol-3P pool + acyl-CoA pool -> CoA + phosphatidate-LD-TAG pool | cytosol | 2.3.1.51 | ABHD5 or AGPAT4 or MBOAT2 or AGPAT5 or AGPAT3 or AGPAT2 or MBOAT1 or LCLAT1 or AGPAT1 | 16620771
1,2-diacyl-sn-glycerol 3-phosphate phosphohydrolase | H2O + phosphatidate-LD-TAG pool -> 1,2-diacylglycerol-LD-TAG pool + Pi | cytosol | 3.1.3.4 | PLPP1 or LPIN2 or PLPPR2 or PLPPR4 or PLPPR3 or LPIN3 or LPIN1 or PLPP2 or PLPP5 or PLPP3 or PLPP4 | 15258914, 8403799
ATP:acylglycerol 3-phosphotransferase | 1-acylglycerol-LD-PC pool + ATP -> ADP + H+ + 1-acylglycerol-3P pool | cytosol | 2.7.1.94 | AGK | -
ATP:acylglycerol 3-phosphotransferase | 1-acylglycerol-LD-PE pool + ATP -> ADP + H+ + 1-acylglycerol-3P pool | cytosol | 2.7.1.94 | AGK | -
ATP:acylglycerol 3-phosphotransferase | 1-acylglycerol-LD-PS pool + ATP -> ADP + H+ + 1-acylglycerol-3P pool | cytosol | 2.7.1.94 | AGK | -
ATP:acylglycerol 3-phosphotransferase | 1-acylglycerol-LD-PI pool + ATP -> ADP + H+ + 1-acylglycerol-3P pool | cytosol | 2.7.1.94 | AGK | -
ATP:acylglycerol 3-phosphotransferase | 1-acylglycerol-LD-SM pool + ATP -> ADP + H+ + 1-acylglycerol-3P pool | cytosol | 2.7.1.94 | AGK | -
ethanolamine-phosphate phosphate-lyase (deaminating | ethanolamine-phosphate + H2O -> acetaldehyde + H+ + NH3 + Pi | cytosol | 4.2.3.2 | ETNPPL | 5498429
Glycerone phosphate phosphohydrolase | DHAP + H2O <-> glycerone + Pi | extracellular | 3.1.3.1 | ALPL or ALPP or ALPG or ALPI | 1730777, 3042787
phosphatidylcholine 2-acylhydrolase | H2O + PC-LD pool -> 2-lysolecithin pool + H+ + fatty acid pool | lysosome | 3.1.1.4 | PLA2G10 or PLA2G3 or PLA2G4C or PLA2G4A or PLA2G2D or PLA2G12A or PLA2G5 or PLA2G2F or PLA2G4D or PLB1 or PLA2G4F or PLA2G1B or PLAAT3 or PLA2G6 or PLA2G4E or PLA2G2A or PLA2G2E or PLA2G4B | 11275266, 14744027, 7356635
CDPethanolamine:1-alkyl-2-acylglycerol ethanolaminephosphotransferase | 1-alkyl-2-acylglycerol + CDP-ethanolamine -> 1-alkyl-2-acylglycerophosphoethanolamine + CMP + H+ | cytosol | 2.7.8.1 | CEPT1 or SELENOI | -

Genes: AKR1B1, AKR1A1, ADH6, ADH1A, ADH1B, ADH5, AKR1B10, ADH4, ADH1C, ALDH3A2, ALDH2, ALDH1B1, ALDH9A1, ALDH7A1, PLA2G10, PLA2G3, PLA2G4C, PLA2G4A, PLA2G2D, PLA2G12A, PLA2G5, PLA2G2F, PLA2G4D, PLB1, PLA2G4F, PLA2G1B, PLAAT3, PLA2G6, PLA2G4E, PLA2G2A, PLA2G2E, PLA2G4B, GPAM, GPAT3, GPAT4, GPAT2, ABHD5, AGPAT4, MBOAT2, AGPAT5, AGPAT3, AGPAT2, MBOAT1, LCLAT1, AGPAT1, PLPP1, LPIN2, PLPPR2, PLPPR4, PLPPR3, LPIN3, LPIN1, PLPP2, PLPP5, PLPP3, PLPP4, AGK, ETNPPL, ALPL, ALPP, ALPG, ALPI, CEPT1, SELENOI